# Carbon metabolism - Neisseria weixii
KEGG pathway nwx01200
Organism: Neisseria weixii (Prokaryotes > Bacteria > Betaproteobacteria > Neisseria)
Genes are placed on KEGG's reference pathway by orthology. The organism may not use every step.
Class: Pathway map

Pentose phosphate pathway, non-oxidative phase, fructose-6P => ribose-5P (module M00007, complete in this genome)
(1) D-Fructose 6-phosphate + D-Glyceraldehyde 3-phosphate <=> D-Erythrose 4-phosphate + D-Xylulose 5-phosphate (R01067, EC 2.2.1.1). Catalysed by transketolase: tkt (CGZ65_03725).
(2) D-Erythrose 4-phosphate + D-Fructose 6-phosphate <=> Sedoheptulose 7-phosphate + D-Glyceraldehyde 3-phosphate. Sedoheptulose 7-phosphate + D-Glyceraldehyde 3-phosphate <=> D-Erythrose 4-phosphate + D-Fructose 6-phosphate (R08575, EC 2.2.1.2). Catalysed by transaldolase: tal (CGZ65_12480).
(3) Sedoheptulose 7-phosphate + D-Glyceraldehyde 3-phosphate <=> D-Ribose 5-phosphate + D-Xylulose 5-phosphate (R01641, EC 2.2.1.1). Catalysed by transketolase: tkt.
(4) D-Xylulose 5-phosphate <=> D-Ribulose 5-phosphate. D-Ribulose 5-phosphate <=> D-Xylulose 5-phosphate (R01529, EC 5.1.3.1). Catalysed by ribulose-phosphate 3-epimerase: CGZ65_07180.
(5) D-Ribulose 5-phosphate <=> D-Ribose 5-phosphate. D-Ribose 5-phosphate <=> D-Ribulose 5-phosphate (R01056, EC 5.3.1.6). Catalysed by ribose 5-phosphate isomerase A: CGZ65_04255.

Glycine cleavage system (module M00621, complete in this genome)
(1) Glycine + Lipoylprotein <=> [Protein]-S8-aminomethyldihydrolipoyllysine + CO2 (R03425, EC 1.4.4.2). Catalysed by glycine cleavage system P protein (glycine dehydrogenase): gcvP (CGZ65_02270).
(2) [Protein]-S8-aminomethyldihydrolipoyllysine + Tetrahydrofolate <=> Dihydrolipoylprotein + 5,10-Methylenetetrahydrofolate + Ammonia (R04125, EC 2.1.2.10). Catalysed by glycine cleavage system T protein (aminomethyltransferase): gcvT (CGZ65_02250).
(3) Dihydrolipoylprotein => Lipoylprotein. Dihydrolipoylprotein + NAD+ <=> Lipoylprotein + NADH + H+ (R03815, EC 1.8.1.4). Catalysed by dihydrolipoyl dehydrogenase: CGZ65_06405, lpdA (CGZ65_08890).
(4) From the substrate of step 2: Glycine + Tetrahydrofolate => Ammonia + 5,10-Methylenetetrahydrofolate. Glycine + Tetrahydrofolate + NAD+ <=> 5,10-Methylenetetrahydrofolate + Ammonia + CO2 + NADH + H+ (R01221, EC 1.4.1.27). Catalysed by glycine cleavage system P protein (glycine dehydrogenase): gcvP; dihydrolipoyl dehydrogenase: CGZ65_06405, lpdA; glycine cleavage system T protein (aminomethyltransferase): gcvT; glycine cleavage system H protein: gcvH (CGZ65_02255).

Cysteine biosynthesis, serine => cysteine (module M00021, complete in this genome)
(1) L-Serine => O-Acetyl-L-serine. L-Serine + Acetyl-CoA <=> O-Acetyl-L-serine + CoA (R00586, EC 2.3.1.30). Catalysed by serine O-acetyltransferase: cysE (CGZ65_11510).
(2) O-Acetyl-L-serine + Hydrogen sulfide => L-Cysteine. O-Acetyl-L-serine + Hydrogen sulfide <=> L-Cysteine + Acetate (R00897, EC 2.5.1.47). Catalysed by cysteine synthase: cysK (CGZ65_08950).

Phosphate acetyltransferase-acetate kinase pathway, acetyl-CoA => acetate (module M00579, complete in this genome)
(1) Acetyl-CoA <=> Acetyl phosphate. Acetyl-CoA + Orthophosphate <=> CoA + Acetyl phosphate (R00230, EC 2.3.1.8). Catalysed by phosphate acetyltransferase: CGZ65_09450.
(2) Acetyl phosphate <=> Acetate. ATP + Acetate <=> ADP + Acetyl phosphate (R00315, EC 2.7.2.1). Catalysed by acetate kinase: CGZ65_03230.

Reductive pentose phosphate cycle (Calvin cycle) (module M00165, partly present)
(1) CO2 + D-Ribulose 1,5-bisphosphate => 3-Phospho-D-glycerate. Reaction R00024. No gene is listed for this step.
(2) 3-Phospho-D-glycerate <=> 3-Phospho-D-glyceroyl phosphate. Reaction R01512. No gene is listed for this step.
(3) 3-Phospho-D-glyceroyl phosphate <=> D-Glyceraldehyde 3-phosphate. D-Glyceraldehyde 3-phosphate + Orthophosphate + NAD+ <=> 3-Phospho-D-glyceroyl phosphate + NADH + H+ (R01061, EC 1.2.1.12). Catalysed by glyceraldehyde 3-phosphate dehydrogenase (phosphorylating): gap (CGZ65_11900).
(4) D-Glyceraldehyde 3-phosphate <=> Glycerone phosphate (R01015, EC 5.3.1.1). Catalysed by triosephosphate isomerase (TIM): CGZ65_01855.
(5) D-Glyceraldehyde 3-phosphate + Glycerone phosphate <=> D-Fructose 1,6-bisphosphate. D-Fructose 1,6-bisphosphate <=> Glycerone phosphate + D-Glyceraldehyde 3-phosphate (R01068, EC 4.1.2.13). Catalysed by fructose-bisphosphate aldolase, class II: CGZ65_11590.
(6) D-Fructose 1,6-bisphosphate => D-Fructose 6-phosphate. D-Fructose 1,6-bisphosphate + H2O <=> D-Fructose 6-phosphate + Orthophosphate (R00762, EC 3.1.3.11). Catalysed by fructose-1,6-bisphosphatase I: CGZ65_04295.
(7) D-Fructose 6-phosphate + D-Glyceraldehyde 3-phosphate <=> D-Erythrose 4-phosphate + D-Xylulose 5-phosphate. Reaction R01067 (tkt), as in step 1 of module M00007.
(8) D-Erythrose 4-phosphate + Glycerone phosphate => Sedoheptulose 1,7-bisphosphate. Sedoheptulose 1,7-bisphosphate <=> Glycerone phosphate + D-Erythrose 4-phosphate (R01829, EC 4.1.2.13). Catalysed by fructose-bisphosphate aldolase, class II: CGZ65_11590.
(9) From the product of step 7: D-Erythrose 4-phosphate + D-Fructose 6-phosphate <=> Sedoheptulose 7-phosphate + D-Glyceraldehyde 3-phosphate. Reaction R08575 (tal), as in step 2 of module M00007.
(10) From the product of step 8: Sedoheptulose 1,7-bisphosphate => Sedoheptulose 7-phosphate. Reaction R01845. No gene is listed for this step.
(11) Sedoheptulose 7-phosphate + D-Glyceraldehyde 3-phosphate <=> D-Ribose 5-phosphate + D-Xylulose 5-phosphate. Reaction R01641 (tkt), as in step 3 of module M00007.
(12) D-Ribose 5-phosphate <=> D-Ribulose 5-phosphate. Reaction R01056 (CGZ65_04255), as in step 5 of module M00007.
(13) From the product of step 11: D-Xylulose 5-phosphate <=> D-Ribulose 5-phosphate. Reaction R01529 (CGZ65_07180), as in step 4 of module M00007.
(14) D-Ribulose 5-phosphate => D-Ribulose 1,5-bisphosphate. Reaction R01523. No gene is listed for this step.

Glycolysis (Embden-Meyerhof pathway), glucose => pyruvate (module M00001, partly present)
(1) alpha-D-Glucose => alpha-D-Glucose 6-phosphate. ATP + alpha-D-Glucose <=> ADP + alpha-D-Glucose 6-phosphate (R01786, EC 2.7.1.2). Catalysed by glucokinase: CGZ65_09565.
(2) alpha-D-Glucose 6-phosphate <=> D-Fructose 6-phosphate (R13199, EC 5.3.1.9). Catalysed by glucose-6-phosphate isomerase: CGZ65_00675.
(3) D-Fructose 6-phosphate => D-Fructose 1,6-bisphosphate. Reaction R00756 or R05805. No gene is listed for this step.
(4) D-Fructose 1,6-bisphosphate <=> Glycerone phosphate + D-Glyceraldehyde 3-phosphate. Reaction R01068 (CGZ65_11590), as in step 5 of module M00165.
(5) Glycerone phosphate <=> D-Glyceraldehyde 3-phosphate. Reaction R01015 (CGZ65_01855), as in step 4 of module M00165.
(6) D-Glyceraldehyde 3-phosphate <=> 3-Phospho-D-glyceroyl phosphate. Reaction R01061 (gap), as in step 3 of module M00165.
(7) 3-Phospho-D-glyceroyl phosphate <=> 3-Phospho-D-glycerate. Reaction R01512. No gene is listed for this step.
(8) 3-Phospho-D-glycerate <=> 2-Phospho-D-glycerate. 2-Phospho-D-glycerate <=> 3-Phospho-D-glycerate (R01518, EC 5.4.2.11). Catalysed by 2,3-bisphosphoglycerate-dependent phosphoglycerate mutase: CGZ65_12230.
(9) 2-Phospho-D-glycerate <=> Phosphoenolpyruvate. 2-Phospho-D-glycerate <=> Phosphoenolpyruvate + H2O (R00658, EC 4.2.1.11). Catalysed by enolase 1/2/3: CGZ65_06860.
(10) Phosphoenolpyruvate => Pyruvate. Reaction R00200. No gene is listed for this step.

Serine biosynthesis, glycerate-3P => serine (module M00020, partly present)
(1) 3-Phospho-D-glycerate => 3-Phosphonooxypyruvate. Reaction R01513. No gene is listed for this step.
(2) 3-Phosphonooxypyruvate => O-Phospho-L-serine. O-Phospho-L-serine + 2-Oxoglutarate <=> 3-Phosphonooxypyruvate + L-Glutamate (R04173, EC 2.6.1.52). Catalysed by phosphoserine aminotransferase: CGZ65_09815.
(3) O-Phospho-L-serine => L-Serine. O-Phospho-L-serine + H2O <=> L-Serine + Orthophosphate (R00582, EC 3.1.3.3). Catalysed by phosphoserine phosphatase: serB (CGZ65_02850).

Citrate cycle, first carbon oxidation, oxaloacetate => 2-oxoglutarate (module M00010, partly present)
(1) Oxaloacetate + Acetyl-CoA <=> Citrate. Citrate + CoA <=> Acetyl-CoA + H2O + Oxaloacetate (R00351, EC 2.3.3.5). Catalysed by 2-methylcitrate synthase: CGZ65_10205.
(2) Citrate => Isocitrate. Reaction R01325 then R01900 or R01324. No gene is listed for this step.
(3) Isocitrate => 2-Oxoglutarate. Isocitrate + NADP+ <=> Oxalosuccinate + NADPH + H+ (R01899, EC 1.1.1.42). Catalysed by isocitrate dehydrogenase: CGZ65_07380. Then: Oxalosuccinate <=> 2-Oxoglutarate + CO2 (R00268, EC 1.1.1.42). Catalysed by isocitrate dehydrogenase: CGZ65_07380. Alternatively: Isocitrate + NADP+ <=> 2-Oxoglutarate + CO2 + NADPH + H+ (R00267, EC 1.1.1.42). Catalysed by isocitrate dehydrogenase: CGZ65_07380.

Further reactions
- Acetyl-CoA => Malonyl-CoA. ATP + Acetyl-CoA + HCO3- <=> ADP + Orthophosphate + Malonyl-CoA (R00742, EC 6.4.1.2). Catalysed by acetyl-CoA carboxylase, biotin carboxylase subunit: accC (CGZ65_10590); acetyl-CoA carboxylase carboxyl transferase subunit alpha: CGZ65_06960; acetyl-CoA carboxylase biotin carboxyl carrier protein: accB (CGZ65_10585).
- Succinate <=> Fumarate. Quinone + Succinate <=> Hydroquinone + Fumarate (R02164, EC 1.3.5.1). Catalysed by succinate dehydrogenase iron-sulfur subunit: sdhB (CGZ65_08920); succinate dehydrogenase cytochrome b subunit: sdhC (CGZ65_08935); succinate dehydrogenase membrane anchor subunit: sdhD (CGZ65_08930).
- Fumarate <=> (S)-Malate. (S)-Malate <=> Fumarate + H2O (R01082, EC 4.2.1.2). Catalysed by fumarate hydratase, class I: CGZ65_03790; fumarate hydratase, class II: fumC (CGZ65_08295).
- Pyruvate => Phosphoenolpyruvate. ATP + Pyruvate + H2O <=> AMP + Phosphoenolpyruvate + Orthophosphate (R00199, EC 2.7.9.2). Catalysed by pyruvate, water dikinase: CGZ65_09710.
- Phosphoenolpyruvate => Oxaloacetate. Orthophosphate + Oxaloacetate <=> H2O + Phosphoenolpyruvate + CO2 (R00345, EC 4.1.1.31). Catalysed by phosphoenolpyruvate carboxylase: CGZ65_01680.
- Hydrogen peroxide => Oxygen. 2 Hydrogen peroxide <=> Oxygen + 2 H2O (R00009, EC 1.11.1.6). Catalysed by catalase: CGZ65_02025.
- Glycine => L-Serine. 5,10-Methylenetetrahydrofolate + Glycine + H2O <=> Tetrahydrofolate + L-Serine (R00945, EC 2.1.2.1). Catalysed by glycine hydroxymethyltransferase: glyA (CGZ65_06150).
- Formate + Tetrahydrofolate => 10-Formyltetrahydrofolate. Tetrahydrofolate + Formate + ATP <=> ADP + Orthophosphate + 10-Formyltetrahydrofolate (R00943, EC 6.3.4.3). Catalysed by formate--tetrahydrofolate ligase: CGZ65_10660.
- 10-Formyltetrahydrofolate => 5,10-Methenyltetrahydrofolate. 5,10-Methenyltetrahydrofolate + H2O <=> 10-Formyltetrahydrofolate + H+ (R01655, EC 3.5.4.9). Catalysed by methylenetetrahydrofolate dehydrogenase (NADP+) / methenyltetrahydrofolate cyclohydrolase: CGZ65_12365.
- 5,10-Methenyltetrahydrofolate => 5,10-Methylenetetrahydrofolate. 5,10-Methylenetetrahydrofolate + NADP+ <=> 5,10-Methenyltetrahydrofolate + NADPH (R01220, EC 1.5.1.5). Catalysed by methylenetetrahydrofolate dehydrogenase (NADP+) / methenyltetrahydrofolate cyclohydrolase: CGZ65_12365.
- 5,10-Methylenetetrahydrofolate => 5-Methyltetrahydrofolate. 5-Methyltetrahydrofolate + NAD+ <=> 5,10-Methylenetetrahydrofolate + NADH + H+ (R07168, EC 1.5.1.54). Catalysed by methylenetetrahydrofolate reductase (NADH): CGZ65_04140.
- 6-Phospho-D-gluconate => 2-Dehydro-3-deoxy-6-phospho-D-gluconate. 6-Phospho-D-gluconate <=> 2-Dehydro-3-deoxy-6-phospho-D-gluconate + H2O (R02036, EC 4.2.1.12). Catalysed by phosphogluconate dehydratase: edd (CGZ65_09580).
- D-Ribose 5-phosphate <=> 5-Phospho-alpha-D-ribose 1-diphosphate. ATP + D-Ribose 5-phosphate <=> AMP + 5-Phospho-alpha-D-ribose 1-diphosphate (R01049, EC 2.7.6.1). Catalysed by ribose-phosphate pyrophosphokinase: CGZ65_04520.
- Succinyl-CoA <=> Succinate. Succinyl-CoA + Acetate <=> Acetyl-CoA + Succinate (R10343, EC 2.8.3.18). Catalysed by succinyl-CoA:acetate CoA-transferase: CGZ65_07155.
- 2-Methyl-trans-aconitate <=> (Z)-But-2-ene-1,2,3-tricarboxylate (R11264, EC 5.3.3.-). Catalysed by 2-methylaconitate isomerase: prpF (CGZ65_10170).
- Pyruvate => Acetyl-CoA. Pyruvate + CoA + NAD+ <=> Acetyl-CoA + CO2 + NADH + H+ (R00209, EC 1.2.1.104). Catalysed by pyruvate dehydrogenase E1 component: aceE (CGZ65_06530); dihydrolipoyl dehydrogenase: CGZ65_06405, lpdA; pyruvate dehydrogenase E2 component (dihydrolipoyllysine-residue acetyltransferase): aceF (CGZ65_06525).
- 2-Oxoglutarate => Succinyl-CoA. 2-Oxoglutarate + CoA + NAD+ <=> Succinyl-CoA + CO2 + NADH + H+ (R08549, EC 1.2.1.105). Catalysed by dihydrolipoyl dehydrogenase: CGZ65_06405, lpdA; 2-oxoglutarate dehydrogenase E2 component (dihydrolipoamide succinyltransferase): CGZ65_08900.
- alpha-D-Glucose 6-phosphate <=> beta-D-Fructose 6-phosphate (R02740, EC 5.3.1.9). Catalysed by glucose-6-phosphate isomerase: CGZ65_00675.
- L-Serine => Ammonia + Pyruvate. L-Serine <=> Pyruvate + Ammonia (R00220, EC 4.3.1.19). Catalysed by threonine dehydratase: ilvA (CGZ65_06755).
- Formate => CO2. Formate + NAD+ <=> H+ + CO2 + NADH (R00519, EC 1.17.1.9). Catalysed by formate dehydrogenase subunit gamma: CGZ65_09925.
- D-Gluconic acid => 6-Phospho-D-gluconate. ATP + D-Gluconic acid <=> ADP + 6-Phospho-D-gluconate (R01737, EC 2.7.1.12). Catalysed by gluconokinase: CGZ65_11635.
- Formaldehyde => Formate. S-Formylglutathione + H2O <=> Formate + Glutathione (R00527, EC 3.1.2.12). Catalysed by S-formylglutathione hydrolase: fghA (CGZ65_06445).

Other genes on the map
- CGZ65_10210: methylisocitrate lyase [K03417; EC 4.1.3.30]

Modules complete in this genome
- Cysteine biosynthesis, serine => cysteine (M00021)
- PRPP biosynthesis, ribose-5P => PRPP (M00005)
- Pentose phosphate pathway, non-oxidative phase, fructose-6P => ribose-5P (M00007)
- Glycine cleavage system (M00621)
- Phosphate acetyltransferase-acetate kinase pathway, acetyl-CoA => acetate (M00579)
- Pyruvate oxidation, pyruvate => acetyl-CoA (M00307)
